A KEGG organism pathway
Organism: Candidate division TM6 bacterium GW2011_GWF2_28_16 (Prokaryotes > Bacteria > Bacteria incertae sedis > Bacteria candidate phyla)
Derived from the reference map by orthology, which does not show that the pathway is active here.
Only part of this genome's gene assignments is listed here.

Reactions
meso-2,6-Diaminoheptanedioate => UDP-N-acetylmuramoyl-L-alanyl-gamma-D-glutamyl-meso-2,6-diaminopimelate. ATP + UDP-N-acetylmuramoyl-L-alanyl-D-glutamate + meso-2,6-Diaminoheptanedioate <=> ADP + Orthophosphate + UDP-N-acetylmuramoyl-L-alanyl-gamma-D-glutamyl-meso-2,6-diaminopimelate (R02788, EC 6.3.2.13). Catalysed by UDP-N-acetylmuramoyl-L-alanyl-D-glutamate--2,6-diaminopimelate ligase: murE (US01_C0001G0658).
UDP-N-acetylmuramoyl-L-alanyl-gamma-D-glutamyl-meso-2,6-diaminopimelate => UDP-N-acetylmuramoyl-L-alanyl-D-glutamyl-6-carboxy-L-lysyl-D-alanyl-D-alanine. ATP + UDP-N-acetylmuramoyl-L-alanyl-gamma-D-glutamyl-meso-2,6-diaminopimelate + D-Alanyl-D-alanine <=> ADP + Orthophosphate + UDP-N-acetylmuramoyl-L-alanyl-D-glutamyl-6-carboxy-L-lysyl-D-alanyl-D-alanine (R04617, EC 6.3.2.10). Catalysed by UDP-N-acetylmuramoyl-tripeptide--D-alanyl-D-alanine ligase: US01_C0001G0886.

Name of this pathway: Lysine biosynthesis - Candidate division TM6 bacterium GW2011_GWF2_28_16
KEGG pathway tmg00300
Class: Metabolism > Amino acid metabolism
